One subsystem of AGORA2 Salmonella enterica subsp enterica serovar Enteritidis str 08 0128, a genome-scale metabolic model of Salmonella enterica subsp enterica serovar Enteritidis str 08 0128, version 2.01: 6 reactions and 8 genes.

1. Adenosine phosphosulfate reductase (Menaquinol), EC 1.8.4.8
   Menaquinol 8 + Phosphoadenosine phosphosulfate → 2 H+ + Menaquinone 8 + adenosine 3,5-bismonophosphate(4-) + Sulfite  (cytosol)
   Genes: 1182760.3.1425_12.peg

2. sulfite reductase (NADPH2), EC 1.8.1.2
   5 H+ + 3 NADPH + Sulfite → 3 H2O + Hydrogen sulfide + 3 NADP+  (cytosol)
   Genes: 1182760.3.1426_14.peg or 1182760.3.1427_15.peg

3. Thiosulfate Sulfurtransferase, EC 2.8.1.1
   hydrogen cyanide + thiosulfate(2-) ⇌ H+ + Sulfite + thiocyanate  (cytosol)
   Genes: YS5_RS0105530

4. Sulfate adenyltransferase, EC 2.7.7.4
   ATP + GTP + H2O + sulfate → 5-adenylyl sulfate(2-) + GDP + phosphate + Diphosphate  (cytosol)
   Genes: YS5_RS0112280 and YS5_RS0112275

5. AMP,sulfite:thioredoxin-disulfide oxidoreductase(adenosine-5-phosphosulfate-forming), EC 1.8.4.10
   H2O + Phosphoadenosine phosphosulfate + Reduced thioredoxin → AMP + 2 H+ + phosphate + Sulfite + Oxidized thioredoxin  (cytosol)
   Genes: unknown gene and YS5_RS0107040

6. Thioredoxin reductase (EC 1.8.1.9)
   H+ + NADPH + Oxidized thioredoxin ⇌ NADP+ + Reduced thioredoxin  (cytosol)
   Genes: YS5_RS0117375

Genes: 1182760.3.1425_12.peg, YS5_RS0107040, YS5_RS0112280, YS5_RS0112275, 1182760.3.1426_14.peg, 1182760.3.1427_15.peg, YS5_RS0105530, YS5_RS0117375

Subsystem: Sulfur metabolism